One subsystem of L_acidophilus_La_14 (BioSystemsUM/lab_models), a genome-scale metabolic model of an organism or community that the file does not name: 3 reactions and 1 gene.
The model file names no subsystems; reactions are grouped by the subsystem or pathway that their identifiers have in BiGG, VMH, KEGG or MetaCyc, so a group may be only a fragment of its pathway.

reaction | equation | compartment | EC | gene rule | PMID
Leucine transaminase | 2-Oxoglutarate + L-Leucine ⇌ 4-Methyl-2-oxopentanoate + L-Glutamate | cytoplasm | 2.6.1.42, 2.6.1.6, 2.6.1.67 | LA14_1340 | -
Isoleucine transaminase | 2-Oxoglutarate + L-Isoleucine ⇌ (S)-3-Methyl-2-oxopentanoate + L-Glutamate | cytoplasm | 2.6.1.42 | LA14_1340 | -
Valine transaminase | 2-Oxoglutarate + L-Valine ⇌ 3-Methyl-2-oxobutanoate + L-Glutamate | cytoplasm | 2.6.1.42, 2.6.1.6 | LA14_1340 | -

Subsystem: Valine, leucine, and isoleucine metabolism